# Fatty acid biosynthesis - Campylobacter jejuni subsp. jejuni ICDCCJ07001
KEGG pathway cjn00061
Organism: Campylobacter jejuni subsp. jejuni ICDCCJ07001 (Prokaryotes > Bacteria > Campylobacterota > Campylobacter)
The steps and any description are KEGG's general ones. This genome's genes are matched to them by orthology.
Class: Metabolism > Lipid metabolism

Fatty acid biosynthesis, initiation (module M00082, complete in this genome):
1) Acetyl-CoA <=> Malonyl-CoA. ATP + Acetyl-CoA + HCO3- <=> ADP + Orthophosphate + Malonyl-CoA (R00742, EC 6.4.1.2). Catalysed by acetyl-CoA carboxylase, biotin carboxylase subunit: ICDCCJ07001_1238; acetyl-CoA carboxylase carboxyl transferase subunit alpha: ICDCCJ07001_408; acetyl-CoA carboxylase carboxyl transferase subunit beta: ICDCCJ07001_120; acetyl-CoA carboxylase biotin carboxyl carrier protein: ICDCCJ07001_1239.
2) Malonyl-CoA => Malonyl-[acyl-carrier protein]. Malonyl-CoA + Acyl-carrier protein <=> CoA + Malonyl-[acyl-carrier protein] (R01626, EC 2.3.1.39). Catalysed by [acyl-carrier-protein] S-malonyltransferase: ICDCCJ07001_109.
3) From the substrate of step 1: Acetyl-CoA => Acetyl-[acyl-carrier protein]. Reaction R01624. No gene is listed for this step.
4) Acetyl-[acyl-carrier protein] + Malonyl-[acyl-carrier protein] => Acetoacetyl-[acp]. Acetyl-[acyl-carrier protein] + Malonyl-[acyl-carrier protein] <=> Acetoacetyl-[acp] + CO2 + Acyl-carrier protein (R04355, EC 2.3.1.179). Catalysed by 3-oxoacyl-[acyl-carrier-protein] synthase II: ICDCCJ07001_407.
  Alternative to steps 3-4: Acetyl-CoA + Malonyl-[acyl-carrier protein] => Acetoacetyl-[acp]. Acetyl-CoA + Malonyl-[acyl-carrier protein] <=> Acetoacetyl-[acp] + CoA + CO2 (R10707, EC 2.3.1.180). Catalysed by 3-oxoacyl-[acyl-carrier-protein] synthase III: ICDCCJ07001_301, ICDCCJ07001_1248.

Further reactions:
  (3R)-3-Hydroxybutanoyl-[acyl-carrier protein] <=> But-2-enoyl-[acyl-carrier protein]. (3R)-3-Hydroxybutanoyl-[acyl-carrier protein] <=> But-2-enoyl-[acyl-carrier protein] + H2O (R04428, EC 4.2.1.59). Catalysed by 3-hydroxyacyl-[acyl-carrier-protein] dehydratase: ICDCCJ07001_250.
  But-2-enoyl-[acyl-carrier protein] <=> Butyryl-[acp]. Butyryl-[acp] + NAD+ <=> But-2-enoyl-[acyl-carrier protein] + NADH + H+ (R04429, EC 1.3.1.9). Catalysed by enoyl-[acyl-carrier protein] reductase I: ICDCCJ07001_1331.
  But-2-enoyl-[acyl-carrier protein] <=> Butyryl-[acp]. Butyryl-[acp] + NADP+ <=> But-2-enoyl-[acyl-carrier protein] + NADPH + H+ (R04430, EC 1.3.1.10). Catalysed by enoyl-[acyl-carrier protein] reductase I: ICDCCJ07001_1331.
  Butyryl-[acp] + Malonyl-[acyl-carrier protein] => 3-Oxohexanoyl-[acp]. Butyryl-[acp] + Malonyl-[acyl-carrier protein] <=> 3-Oxohexanoyl-[acp] + CO2 + Acyl-carrier protein (R04952, EC 2.3.1.179). Catalysed by 3-oxoacyl-[acyl-carrier-protein] synthase II: ICDCCJ07001_407.
  (3R)-3-Hydroxyhexanoyl-[acyl-carrier protein] <=> trans-Hex-2-enoyl-[acp]. (3R)-3-Hydroxyhexanoyl-[acyl-carrier protein] <=> trans-Hex-2-enoyl-[acp] + H2O (R04954, EC 4.2.1.59). Catalysed by 3-hydroxyacyl-[acyl-carrier-protein] dehydratase: ICDCCJ07001_250.
  trans-Hex-2-enoyl-[acp] <=> Hexanoyl-[acp]. Hexanoyl-[acp] + NAD+ <=> trans-Hex-2-enoyl-[acp] + NADH + H+ (R04955, EC 1.3.1.9). Catalysed by enoyl-[acyl-carrier protein] reductase I: ICDCCJ07001_1331.
  trans-Hex-2-enoyl-[acp] <=> Hexanoyl-[acp]. Hexanoyl-[acp] + NADP+ <=> trans-Hex-2-enoyl-[acp] + NADPH + H+ (R04956, EC 1.3.1.10). Catalysed by enoyl-[acyl-carrier protein] reductase I: ICDCCJ07001_1331.
  Hexanoyl-[acp] + Malonyl-[acyl-carrier protein] => 3-Oxooctanoyl-[acp]. Hexanoyl-[acp] + Malonyl-[acyl-carrier protein] <=> 3-Oxooctanoyl-[acp] + CO2 + Acyl-carrier protein (R04957, EC 2.3.1.179). Catalysed by 3-oxoacyl-[acyl-carrier-protein] synthase II: ICDCCJ07001_407.
  (3R)-3-Hydroxyoctanoyl-[acyl-carrier protein] <=> trans-Oct-2-enoyl-[acp]. (3R)-3-Hydroxyoctanoyl-[acyl-carrier protein] <=> trans-Oct-2-enoyl-[acp] + H2O (R04537, EC 4.2.1.59). Catalysed by 3-hydroxyacyl-[acyl-carrier-protein] dehydratase: ICDCCJ07001_250.
  trans-Oct-2-enoyl-[acp] <=> Octanoyl-[acp]. Octanoyl-[acp] + NAD+ <=> trans-Oct-2-enoyl-[acp] + NADH + H+ (R04958, EC 1.3.1.9). Catalysed by enoyl-[acyl-carrier protein] reductase I: ICDCCJ07001_1331.
  trans-Oct-2-enoyl-[acp] <=> Octanoyl-[acp]. Octanoyl-[acp] + NADP+ <=> trans-Oct-2-enoyl-[acp] + NADPH + H+ (R04959, EC 1.3.1.10). Catalysed by enoyl-[acyl-carrier protein] reductase I: ICDCCJ07001_1331.
  Octanoyl-[acp] + Malonyl-[acyl-carrier protein] => 3-Oxodecanoyl-[acp]. Octanoyl-[acp] + Malonyl-[acyl-carrier protein] <=> 3-Oxodecanoyl-[acp] + CO2 + Acyl-carrier protein (R04960, EC 2.3.1.179). Catalysed by 3-oxoacyl-[acyl-carrier-protein] synthase II: ICDCCJ07001_407.
  (3R)-3-Hydroxydecanoyl-[acyl-carrier protein] <=> trans-Dec-2-enoyl-[acp]. (3R)-3-Hydroxydecanoyl-[acyl-carrier protein] <=> trans-Dec-2-enoyl-[acp] + H2O (R04535, EC 4.2.1.59). Catalysed by 3-hydroxyacyl-[acyl-carrier-protein] dehydratase: ICDCCJ07001_250.
  trans-Dec-2-enoyl-[acp] <=> Decanoyl-[acp]. Decanoyl-[acp] + NAD+ <=> trans-Dec-2-enoyl-[acp] + NADH + H+ (R04961, EC 1.3.1.9). Catalysed by enoyl-[acyl-carrier protein] reductase I: ICDCCJ07001_1331.
  trans-Dec-2-enoyl-[acp] <=> Decanoyl-[acp]. Decanoyl-[acp] + NADP+ <=> trans-Dec-2-enoyl-[acp] + NADPH + H+ (R04962, EC 1.3.1.10). Catalysed by enoyl-[acyl-carrier protein] reductase I: ICDCCJ07001_1331.
  Decanoyl-[acp] + Malonyl-[acyl-carrier protein] => 3-Oxododecanoyl-[acp]. Decanoyl-[acp] + Malonyl-[acyl-carrier protein] <=> 3-Oxododecanoyl-[acp] + CO2 + Acyl-carrier protein (R04963, EC 2.3.1.179). Catalysed by 3-oxoacyl-[acyl-carrier-protein] synthase II: ICDCCJ07001_407.
  (3R)-3-Hydroxydodecanoyl-[acyl-carrier protein] <=> trans-Dodec-2-enoyl-[acp]. (3R)-3-Hydroxydodecanoyl-[acyl-carrier protein] <=> trans-Dodec-2-enoyl-[acp] + H2O (R04965, EC 4.2.1.59). Catalysed by 3-hydroxyacyl-[acyl-carrier-protein] dehydratase: ICDCCJ07001_250.
  trans-Dodec-2-enoyl-[acp] <=> Dodecanoyl-[acyl-carrier protein]. Dodecanoyl-[acyl-carrier protein] + NAD+ <=> trans-Dodec-2-enoyl-[acp] + NADH + H+ (R04724, EC 1.3.1.9). Catalysed by enoyl-[acyl-carrier protein] reductase I: ICDCCJ07001_1331.
  trans-Dodec-2-enoyl-[acp] <=> Dodecanoyl-[acyl-carrier protein]. Dodecanoyl-[acyl-carrier protein] + NADP+ <=> trans-Dodec-2-enoyl-[acp] + NADPH + H+ (R04725, EC 1.3.1.10). Catalysed by enoyl-[acyl-carrier protein] reductase I: ICDCCJ07001_1331.
  Dodecanoyl-[acyl-carrier protein] + Malonyl-[acyl-carrier protein] => 3-Oxotetradecanoyl-[acp]. Dodecanoyl-[acyl-carrier protein] + Malonyl-[acyl-carrier protein] <=> 3-Oxotetradecanoyl-[acp] + CO2 + Acyl-carrier protein (R04726, EC 2.3.1.179). Catalysed by 3-oxoacyl-[acyl-carrier-protein] synthase II: ICDCCJ07001_407.
  (3R)-3-Hydroxytetradecanoyl-[acyl-carrier protein] <=> trans-Tetradec-2-enoyl-[acp]. (3R)-3-Hydroxytetradecanoyl-[acyl-carrier protein] <=> trans-Tetradec-2-enoyl-[acp] + H2O (R04568, EC 4.2.1.59). Catalysed by 3-hydroxyacyl-[acyl-carrier-protein] dehydratase: ICDCCJ07001_250.
  trans-Tetradec-2-enoyl-[acp] <=> Tetradecanoyl-[acp]. Tetradecanoyl-[acp] + NAD+ <=> trans-Tetradec-2-enoyl-[acp] + NADH + H+ (R04966, EC 1.3.1.9). Catalysed by enoyl-[acyl-carrier protein] reductase I: ICDCCJ07001_1331.
  trans-Tetradec-2-enoyl-[acp] <=> Tetradecanoyl-[acp]. Tetradecanoyl-[acp] + NADP+ <=> trans-Tetradec-2-enoyl-[acp] + NADPH + H+ (R04967, EC 1.3.1.10). Catalysed by enoyl-[acyl-carrier protein] reductase I: ICDCCJ07001_1331.
  Tetradecanoyl-[acp] + Malonyl-[acyl-carrier protein] => 3-Oxohexadecanoyl-[acp]. Tetradecanoyl-[acp] + Malonyl-[acyl-carrier protein] <=> 3-Oxohexadecanoyl-[acp] + CO2 + Acyl-carrier protein (R04968, EC 2.3.1.179). Catalysed by 3-oxoacyl-[acyl-carrier-protein] synthase II: ICDCCJ07001_407.
  (3R)-3-Hydroxypalmitoyl-[acyl-carrier protein] <=> trans-Hexadec-2-enoyl-[acp]. (3R)-3-Hydroxypalmitoyl-[acyl-carrier protein] <=> trans-Hexadec-2-enoyl-[acp] + H2O (R04544, EC 4.2.1.59). Catalysed by 3-hydroxyacyl-[acyl-carrier-protein] dehydratase: ICDCCJ07001_250.
  trans-Hexadec-2-enoyl-[acp] <=> Hexadecanoyl-[acp]. Hexadecanoyl-[acp] + NAD+ <=> trans-Hexadec-2-enoyl-[acp] + NADH + H+ (R04969, EC 1.3.1.9). Catalysed by enoyl-[acyl-carrier protein] reductase I: ICDCCJ07001_1331.
  trans-Hexadec-2-enoyl-[acp] <=> Hexadecanoyl-[acp]. Hexadecanoyl-[acp] + NADP+ <=> trans-Hexadec-2-enoyl-[acp] + NADPH + H+ (R04970, EC 1.3.1.10). Catalysed by enoyl-[acyl-carrier protein] reductase I: ICDCCJ07001_1331.
  Acyl-[acyl-carrier protein] + Malonyl-[acyl-carrier protein] => 3-Oxoacyl-[acyl-carrier protein]. Acyl-[acyl-carrier protein] + Malonyl-[acyl-carrier protein] <=> 3-Oxoacyl-[acyl-carrier protein] + CO2 + Acyl-carrier protein (R02768, EC 2.3.1.179). Catalysed by 3-oxoacyl-[acyl-carrier-protein] synthase II: ICDCCJ07001_407.
  (3R)-3-Hydroxyacyl-[acyl-carrier protein] <=> trans-2,3-Dehydroacyl-[acyl-carrier protein]. (3R)-3-Hydroxyacyl-[acyl-carrier protein] <=> trans-2,3-Dehydroacyl-[acyl-carrier protein] + H2O (R10208, EC 4.2.1.59). Catalysed by 3-hydroxyacyl-[acyl-carrier-protein] dehydratase: ICDCCJ07001_250.
  trans-2,3-Dehydroacyl-[acyl-carrier protein] <=> Acyl-[acyl-carrier protein]. Acyl-[acyl-carrier protein] + NAD+ <=> trans-2,3-Dehydroacyl-[acyl-carrier protein] + NADH + H+ (R01403, EC 1.3.1.9). Catalysed by enoyl-[acyl-carrier protein] reductase I: ICDCCJ07001_1331.
  trans-2,3-Dehydroacyl-[acyl-carrier protein] <=> Acyl-[acyl-carrier protein]. Acyl-[acyl-carrier protein] + NADP+ <=> trans-2,3-Dehydroacyl-[acyl-carrier protein] + NADPH + H+ (R01404, EC 1.3.1.10). Catalysed by enoyl-[acyl-carrier protein] reductase I: ICDCCJ07001_1331.
  Hexadecanoyl-[acp] + Malonyl-[acyl-carrier protein] => 3-Oxostearoyl-[acp]. Hexadecanoyl-[acp] + Malonyl-[acyl-carrier protein] <=> 3-Oxostearoyl-[acp] + Acyl-carrier protein + CO2 (R07762, EC 2.3.1.179). Catalysed by 3-oxoacyl-[acyl-carrier-protein] synthase II: ICDCCJ07001_407.
  (3R)-3-Hydroxyoctadecanoyl-[acyl-carrier protein] <=> (2E)-Octadecenoyl-[acp]. (3R)-3-Hydroxyoctadecanoyl-[acyl-carrier protein] <=> (2E)-Octadecenoyl-[acp] + H2O (R07764, EC 2.3.1.-, 4.2.1.-). Catalysed by 3-hydroxyacyl-[acyl-carrier-protein] dehydratase: ICDCCJ07001_250.
  (2E)-Octadecenoyl-[acp] <=> Octadecanoyl-[acyl-carrier protein]. (2E)-Octadecenoyl-[acp] + NADH + H+ <=> Octadecanoyl-[acyl-carrier protein] + NAD+ (R07765, EC 1.3.1.9). Catalysed by enoyl-[acyl-carrier protein] reductase I: ICDCCJ07001_1331.

Modules complete in this genome:
  Fatty acid biosynthesis, initiation (M00082)
